Tyrosine, Tryptophan, and Phenylalanine Metabolism in an organism or community that the file does not name
Subsystem of SRR9220502.asm1 (Gibbons-Lab/2021_microbiome_course_data), a genome-scale metabolic model of an organism or community that the file does not name. It holds 24 reactions and 36 genes.
The model file names no subsystems; reactions are grouped by the subsystem or pathway that their identifiers have in BiGG, VMH, KEGG or MetaCyc, so a group may be only a fragment of its pathway.

reaction | equation | compartment | EC | gene rule | PMID
DDPA: 3-deoxy-D-arabino-heptulosonate 7-phosphate synthetase | D-Erythrose 4-phosphate + H2O + Phosphoenolpyruvate → 2-Dehydro-3-deoxy-D-arabino-heptonate 7-phosphate + Phosphate | cytosol | 2.5.1.54 | k141_30_265 or k141_33_5 or k141_35_560 | -
DHQS: 3-dehydroquinate synthase | 2-Dehydro-3-deoxy-D-arabino-heptonate 7-phosphate → 3-Dehydroquinate + Phosphate | cytosol | 4.2.3.4 | k141_25_150 or k141_80_41 | -
DHQTi: 3-dehydroquinate dehydratase, irreversible | 3-Dehydroquinate → 3-Dehydroshikimate + H2O | cytosol | 4.2.1.10 | k141_30_277 or k141_35_567 or k141_80_41 | -
SHK3Dr: Shikimate dehydrogenase | 3-Dehydroshikimate + H+ + NADPH ⇌ NADP+ + Shikimate | cytosol | 1.1.1.25, 1.1.1.282 | k141_11_45 or k141_30_278 or k141_80_41 | -
SHKK: Shikimate kinase | ATP + Shikimate → ADP + H+ + Shikimate 5-phosphate | cytosol | 2.7.1.71 | k141_127_108 or k141_25_149 or k141_25_150 or k141_80_41 | -
PSCVT: 3-phosphoshikimate 1-carboxyvinyltransferase | Phosphoenolpyruvate + Shikimate 5-phosphate ⇌ 5-O-(1-Carboxyvinyl)-3-phosphoshikimate + Phosphate | cytosol | 2.5.1.19 | k141_80_41 | -
CHORS: Chorismate synthase | 5-O-(1-Carboxyvinyl)-3-phosphoshikimate → Chorismate + Phosphate | cytosol | 4.2.3.5 | k141_116_79 | -
ANS: Anthranilate synthase | Chorismate + L-Glutamine → Anthranilate + L-Glutamate + H+ + Pyruvate | cytosol | 4.1.3.27 | k141_25_173 or k141_72_98 or k141_72_99 or (k141_100_221 and k141_72_99) or (k141_25_173 and k141_30_160) or (k141_25_173 and k141_72_99) or (k141_72_98 and k141_72_99) | -
ANPRT: Anthranilate phosphoribosyltransferase | Anthranilate + 5-Phospho-alpha-D-ribose 1-diphosphate → Diphosphate + N-(5-Phospho-D-ribosyl)anthranilate | cytosol | 2.4.2.18 | k141_72_98 or k141_72_99 | -
PRAIi: Phosphoribosylanthranilate isomerase (irreversible) | N-(5-Phospho-D-ribosyl)anthranilate → 1-(2-Carboxyphenylamino)-1-deoxy-D-ribulose 5-phosphate | cytosol | 5.3.1.24 | k141_100_220 or k141_72_97 | -
IGPS: Indole-3-glycerol-phosphate synthase | 1-(2-Carboxyphenylamino)-1-deoxy-D-ribulose 5-phosphate + H+ → C'-(3-Indolyl)-glycerol 3-phosphate + CO2 + H2O | cytosol | 4.1.1.48 | k141_25_173 or k141_72_97 | -
TRPS1: Tryptophan synthase (indoleglycerol phosphate) | C'-(3-Indolyl)-glycerol 3-phosphate + L-Serine → Glyceraldehyde 3-phosphate + H2O + L-Tryptophan | cytosol | 4.2.1.20 | k141_72_95 or k141_72_96 or (k141_72_95 and k141_72_96) | -
TRPAS2: Tryptophanase (L-tryptophan) | H2O + L-Tryptophan ⇌ Indole + Ammonium + Pyruvate | cytosol | 4.1.99.1 | k141_49_48 | -
TRPS2: Tryptophan synthase (indole) | Indole + L-Serine → H2O + L-Tryptophan | cytosol | 4.2.1.122, 4.2.1.20 | k141_72_96 or (k141_72_95 and k141_72_96) | -
TRPS3: Tryptophan synthase (indoleglycerol phosphate) | C'-(3-Indolyl)-glycerol 3-phosphate → Glyceraldehyde 3-phosphate + Indole | cytosol | 4.1.2.8, 4.2.1.20 | k141_72_95 or k141_72_96 or (k141_72_95 and k141_72_96) | -
PHETA1: Phenylalanine transaminase | 2-Oxoglutarate + L-Phenylalanine ⇌ L-Glutamate + Phenylpyruvate | cytosol | 2.6.1.1, 2.6.1.5, 2.6.1.57, 2.6.1.9 | k141_100_223 or k141_106_8 or k141_116_115 or k141_116_40 or k141_118_130 or k141_123_48 or k141_30_348 or k141_39_27 or k141_65_47 or k141_77_27 or k141_80_61 | -
TYRTA: Tyrosine transaminase | 2-Oxoglutarate + L-Tyrosine ⇌ 3-(4-Hydroxyphenyl)pyruvate + L-Glutamate | cytosol | 2.6.1.1, 2.6.1.5, 2.6.1.57, 2.6.1.9 | k141_100_223 or k141_106_8 or k141_116_115 or k141_116_40 or k141_118_130 or k141_123_48 or k141_30_348 or k141_39_27 or k141_77_27 or k141_80_61 | -
TYRTAi: Tyrosine transaminase  irreversible | 3-(4-Hydroxyphenyl)pyruvate + L-Glutamate → 2-Oxoglutarate + L-Tyrosine | cytosol | 2.6.1.1, 2.6.1.5, 2.6.1.57, 2.6.1.9 | k141_116_40 or k141_123_48 or k141_65_47 | -
CHORM: Chorismate mutase | Chorismate → Prephenate | cytosol | 5.4.99.5 | k141_35_561 or k141_35_562 | -
PPND: Prephenate dehydrogenase | NAD+ + Prephenate → 3-(4-Hydroxyphenyl)pyruvate + CO2 + NADH | cytosol | 1.3.1.12 | k141_35_561 | -
PPNDH: Prephenate dehydratase | H+ + Prephenate → CO2 + H2O + Phenylpyruvate | cytosol | 4.2.1.51, 4.2.1.91 | k141_35_562 | -
QUINDH: Quinate dehydrogenase | NAD+ + Quinate → 3-Dehydroquinate + H+ + NADH | cytosol | 1.1.1.24, 1.1.1.282 | k141_30_278 | -
QUINDHyi: Quinate dehydrogenase (NADP) | NADP+ + Quinate → 3-Dehydroquinate + H+ + NADPH | cytosol | - | k141_30_278 | -
TYRPpp: Phospho-L-tyrosine phosphatase (periplasmic) | H2O + Phosphotyrosine → Phosphate + L-Tyrosine | periplasm | - | k141_123_50 | -

Genes: k141_72_98, k141_72_99, k141_25_173, k141_100_221, k141_30_160, k141_35_561, k141_35_562, k141_116_79, k141_30_265, k141_33_5, k141_35_560, k141_25_150, k141_80_41, k141_30_277, k141_35_567, k141_72_97, k141_100_223, k141_106_8, k141_116_115, k141_116_40, k141_118_130, k141_123_48, k141_30_348, k141_39_27, k141_65_47, k141_77_27, k141_80_61, k141_100_220, k141_30_278, k141_11_45, k141_127_108, k141_25_149, k141_49_48, k141_72_95, k141_72_96, k141_123_50